AGORA2 Enterococcus faecalis B1851: Methionine and cysteine metabolism
Organism: Enterococcus faecalis B1851
11 reactions and 16 genes.

- S-Adenosyl-L-homocysteine + H2O <=> Adenine + S-Ribosyl-L-homocysteine in the cytosol. S-adenosylhomocysteine nucleosidase reversible (EC 3.2.2.9), encoded by SO5_RS17215 and SO5_RS17215.
- S-Ribosyl-L-homocysteine => 4,5-dihydroxy-2,3-pentanedione + L-homocysteine in the cytosol. S-ribosylhomocysteine cleavage enzyme (EC 4.4.1.21), encoded by SO5_RS10410.
- L-homocysteine + L-serine => L-cystathionine + H2O in the cytosol. Cystathionine Beta-Synthase (EC 4.2.1.22), encoded by 1157381.3.1530_5.peg or 1157381.3.278_8.peg.
- L-cystathionine + H2O => 2-Oxobutanoate + L-cysteine + Ammonium in the cytosol. Cystathionine G-Lyase (EC 4.4.1.1), encoded by SO5_RS06000.
- L-cysteine + H2O => Hydrogen sulfide + Ammonium + Pyruvate in the cytosol. Cysteine Desulfhydrase (EC 4.4.1.1), encoded by SO5_RS06000 or (SO5_RS18185 or SO5_RS20405).
- O-Acetyl-L-serine + Hydrogen sulfide => Acetate + L-cysteine + H+ in the cytosol. cysteine synthase (EC 2.5.1.47), encoded by 1157381.3.1530_5.peg or 1157381.3.278_8.peg.
- O-Acetyl-L-serine + Reduced thioredoxin + thiosulfate(2-) <=> Acetate + L-cysteine + H+ + Sulfite + Oxidized thioredoxin in the cytosol. cysteine synthase (Thiosulfate) (EC 2.5.1.47), encoded by SO5_RS12360.
- L-Methionine Sulfoxide + Reduced thioredoxin <=> H2O + L-methionine + Oxidized thioredoxin in the cytosol. L-methionine-S-oxide reductase, reversible (EC 1.8.4.13, 1.8.4.14), encoded by SO5_RS12815.
- ATP + H2O + L-methionine => S-Adenosyl-L-methionine + phosphate + Diphosphate in the cytosol. Methionine Adenosyltransferase (EC 2.5.1.6), encoded by SO5_RS08440.
- Acetyl-CoA + L-serine => O-Acetyl-L-serine + CoA in the cytosol. Serine acetyltransferase (EC 2.3.1.30), encoded by 1157381.3.1098_3.peg or 1157381.3.86_1.peg.
- L-serine => Ammonium + Pyruvate in the cytosol. L-Serine Ammonia-Lyase Ec:4.3.1.17, encoded by (SO5_RS04655 or SO5_RS17330) and (SO5_RS17335 or SO5_RS04660).